One subsystem of Path2Models BMID000000141215, a genome-scale metabolic model of Acetobacter pasteurianus IFO 3283-26: 8 reactions and 9 genes.
The model assigns no subsystems; reactions are grouped by the KEGG pathway of their KEGG reaction, so a group may be only a fragment of its pathway. Arrows are two-way because the pipeline did not curate directions.

1. Hydrogen selenide:NADP+ oxidoreductase, EC 1.8.1.2, 1.8.1.9
   2 H(+) + 3 H2O + 3 NADP(+) + hydrogen selenide <-> 5 H(+) + selenous acid + 3 NADPH  (intracellular)
   Genes: APA26_06240 or APA26_16900

2. L-selenocysteine selenide-lyase (L-alanine-forming), EC 4.4.1.16
   H(+) + L-alanine zwitterion + an oxidized electron acceptor + hydrogen selenide <-> AH2 + L-selenocysteine zwitterion  (intracellular)
   Genes: APA26_16590

3. ATP:selenate adenylyltransferase, EC 2.7.7.4
   2 H(+) + selenic acid + ATP <-> 2 H(+) + diphosphate(3-) + adenosine 5'-phosphoselenate  (intracellular)
   Genes: APA26_11620 or APA26_11630

4. Selenomethionine:tRNAMet ligase (AMP-forming), EC 6.1.1.10
   diphosphate(3-) + AMP + Sem-tRNA(Met) <-> L-selenomethionine + ATP + tRNA(Met)  (intracellular)
   Genes: APA26_11470

5. 5-methyltetrahydropteroyltri-L-glutamate:L-selenohomocysteine Se-methyltransferase, EC 2.1.1.13, 2.1.1.14
   5 H(+) + L-selenomethionine + tetrahydropteroyltri-L-glutamate(4-) <-> 5 H(+) + selenohomocysteine + 5-methyltetrahydropteroyltri-L-glutamate(4-)  (intracellular)
   Genes: APA26_24490 or APA26_42270

6. Selenocystathionine L-homocysteine-lyase (deaminating), EC 4.4.1.8
   2 H(+) + NH4(+) + pyruvate + selenohomocysteine <-> 2 H(+) + L-selenocystathionine + H2O  (intracellular)
   Genes: APA26_11930

7. Se-methyl-L-selenocysteine methaneselenol-lyase (deaminating; pyruvate-forming), EC 4.4.1.16
   H2O + Se-methyl-L-selenocysteine zwitterion <-> NH4(+) + pyruvate + methylselenol  (intracellular)
   Genes: APA26_16590

8. methaneselenol:NADP+ oxidoreductase, EC 1.8.1.9
   2 H2O + 2 NADP(+) + methylselenol <-> 2 H(+) + Methylselenic acid + 2 NADPH  (intracellular)
   Genes: APA26_06240 or APA26_16900

Subsystem: Selenocompound metabolism